Naive_SpecificModel_matlab (HelikarLab/COMO): Starch and sucrose metabolism
Organism: Homo sapiens
5 reactions and 4 genes.

- H2O + Maltotetraose <-> D-Fructose + Maltotriose in the cytoplasm. Alpha-Amylase (EC 3.2.1.1), no gene assigned.
- Maltodecaose + H2O <-> Maltononaose + D-Fructose in the cytoplasm. Alpha-Amylase (EC 3.2.1.1), no gene assigned.
- H2O + Maltotriose -> D-Glucose + Maltose in the cytoplasm. Maltodextrin glucosidase (maltotriose) (EC 3.2.1.20), encoded by GANC.
- H2O + Maltose -> 2 D-Glucose in the cytoplasm. Alpha glucosidase (EC 3.2.1.20), encoded by MGAM or GAA or GANC.
- H2O + 2 NAD+ + Uridine-5'-Diphosphate-Glucose -> 3 H+ + 2 NADH + Uridine-5'-Diphosphate-Glucuronate in the cytoplasm. UDPglucose 6-dehydrogenase (EC 1.1.1.22), encoded by UGDH.

Genes: MGAM, GAA, GANC, UGDH